One subsystem of RXN0569 (YiannisVasilas/Project), a genome-scale metabolic model of an organism or community that the file does not name: 5 reactions and 2 genes.
The model file names no subsystems; reactions are grouped by the subsystem or pathway that their identifiers have in BiGG, VMH, KEGG or MetaCyc, so a group may be only a fragment of its pathway.

1. acetamidase/formamidase, EC 3.5.1.49
   Formamide + H2O -> Formate + NH3  (cytosol)
   Genes: 112_111

2. 5-keto-4-deoxyuronate isomerase
   5-Dehydro-4-deoxy-D-glucuronate <-> (4S)-4,6-Dihydroxy-2,5-dioxohexanoate  (cytosol)
   Genes: 87_28

3. 2-deoxy-D-gluconate 3-dehydrogenase
   2-Dehydro-3-deoxy-D-gluconate + NAD <-> (4S)-4,6-Dihydroxy-2,5-dioxohexanoate + H + NADH  (cytosol)

4. Sucrose glucosylmutase, EC 5.4.99.11
   Sucrose <-> Palatinose  (cytosol)

5. Dextrin 6-alpha-D-glucanohydrolase
   Dextrin + 5 H2O <-> 6 D-Glucose  (cytosol)

Genes: 112_111, 87_28

Subsystem: Carbohydrates and related molecules